Pathway: Biotin metabolism - Streptococcus pyogenes MGAS315 (serotype M3)
KEGG pathway spg00780
Organism: Streptococcus pyogenes MGAS315 (serotype M3) (Prokaryotes > Bacteria > Bacilli > Streptococcus)
Genes are placed on KEGG's reference pathway by orthology. The organism may not use every step.
Class: Metabolism > Metabolism of cofactors and vitamins

Pimeloyl-ACP biosynthesis, BioC-BioH pathway, malonyl-ACP => pimeloyl-ACP (module M00572, partly present)
1) Malonyl-[acyl-carrier protein] => Malonyl-[acp] methyl ester. Reaction R09543. No gene is listed for this step.
2) Malonyl-[acp] methyl ester => 3-Ketoglutaryl-[acp] methyl ester. Malonyl-[acp] methyl ester + Malonyl-[acyl-carrier protein] <=> 3-Ketoglutaryl-[acp] methyl ester + CO2 + Acyl-carrier protein (R10115, EC 2.3.1.179). Catalysed by 3-oxoacyl-[acyl-carrier-protein] synthase II: fabF (SpyM3_1522).
3) 3-Ketoglutaryl-[acp] methyl ester => 3-Hydroxyglutaryl-[acp] methyl ester. 3-Ketoglutaryl-[acp] methyl ester + NADPH + H+ <=> 3-Hydroxyglutaryl-[acp] methyl ester + NADP+ (R10116, EC 1.1.1.100). Catalysed by 3-oxoacyl-[acyl-carrier protein] reductase: SpyM3_0309, fabG (SpyM3_1523).
4) 3-Hydroxyglutaryl-[acp] methyl ester => Enoylglutaryl-[acp] methyl ester. 3-Hydroxyglutaryl-[acp] methyl ester <=> Enoylglutaryl-[acp] methyl ester + H2O (R10117, EC 4.2.1.59). Catalysed by 3-hydroxyacyl-[acyl-carrier-protein] dehydratase: fabZ (SpyM3_1520).
5) Enoylglutaryl-[acp] methyl ester => Glutaryl-[acp] methyl ester. Reaction R10118. No gene is listed for this step.
6) Glutaryl-[acp] methyl ester => 3-Ketopimeloyl-[acp] methyl ester. Glutaryl-[acp] methyl ester + Malonyl-[acyl-carrier protein] <=> 3-Ketopimeloyl-[acp] methyl ester + CO2 + Acyl-carrier protein (R10119, EC 2.3.1.179). Catalysed by 3-oxoacyl-[acyl-carrier-protein] synthase II: fabF.
7) 3-Ketopimeloyl-[acp] methyl ester => 3-Hydroxypimeloyl-[acp] methyl ester. 3-Ketopimeloyl-[acp] methyl ester + NADPH + H+ <=> 3-Hydroxypimeloyl-[acp] methyl ester + NADP+ (R10120, EC 1.1.1.100). Catalysed by 3-oxoacyl-[acyl-carrier protein] reductase: SpyM3_0309, fabG.
8) 3-Hydroxypimeloyl-[acp] methyl ester => Enoylpimeloyl-[acp] methyl ester. 3-Hydroxypimeloyl-[acp] methyl ester <=> Enoylpimeloyl-[acp] methyl ester + H2O (R10121, EC 4.2.1.59). Catalysed by 3-hydroxyacyl-[acyl-carrier-protein] dehydratase: fabZ.
9) Enoylpimeloyl-[acp] methyl ester => Pimeloyl-[acyl-carrier protein] methyl ester. Reaction R10122. No gene is listed for this step.
10) Pimeloyl-[acyl-carrier protein] methyl ester => Pimeloyl-[acyl-carrier protein]. Reaction R09725. No gene is listed for this step.

Further reactions
- Biotin => Biotinyl-5'-AMP. ATP + Biotin <=> Diphosphate + Biotinyl-5'-AMP (R01074, EC 6.3.4.15). Catalysed by BirA family transcriptional regulator, biotin operon repressor / biotin---[acetyl-CoA-carboxylase] ligase: birA (SpyM3_1036).
- Biotinyl-5'-AMP => Holo-[carboxylase]. Biotinyl-5'-AMP + Apo-[carboxylase] <=> AMP + Holo-[carboxylase] (R05145, EC 6.3.4.15). Catalysed by BirA family transcriptional regulator, biotin operon repressor / biotin---[acetyl-CoA-carboxylase] ligase: birA.
